Cardiolipin Biosynthesis CL(18:2(9Z,12Z)/18:1(9Z)/18:2(9Z,11Z)/16:1(9Z)) (SMP0217455)

Organism: Homo sapiens
Category: Metabolite Pathway / Metabolic

Summary:
Cardiolipin (CL) is an important component of the inner mitochondrial membrane where it constitutes about 20% of the total lipid composition. It is essential for the optimal function of numerous enzymes that are involved in mitochondrial energy metabolism (Wikipedia). Cardiolipin biosynthesis occurs mainly in the mitochondria, but there also exists an alternative synthesis route for CDP-diacylglycerol that takes place in the endoplasmic reticulum. This second route may supplement this pathway. All membrane-localized enzymes are coloured dark green in the image. First, dihydroxyacetone phosphate (or glycerone phosphate) from glycolysis is used by the cytosolic enzyme glycerol-3-phosphate dehydrogenase [NAD(+)] to synthesize sn-glycerol 3-phosphate. Second, the mitochondrial outer membrane enzyme glycerol-3-phosphate acyltransferase esterifies an acyl-group to the sn-1 position of sn-glycerol 3-phosphate to form 1-acyl-sn-glycerol 3-phosphate (lysophosphatidic acid or LPA). Third, the enzyme 1-acyl-sn-glycerol-3-phosphate acyltransferase converts LPA into phosphatidic acid (PA or 1,2-diacyl-sn-glycerol 3-phosphate) by esterifying an acyl-group to the sn-2 position of the glycerol backbone. PA is then transferred to the inner mitochondrial membrane to continue cardiolipin synthesis. Fourth, magnesium-dependent phosphatidate cytidylyltransferase catalyzes the conversion of PA into CDP-diacylglycerol. Fifth, CDP-diacylglycerol--glycerol-3-phosphate 3-phosphatidyltransferase synthesizes phosphatidylglycerophosphate (PGP). Sixth, phosphatidylglycerophosphatase and protein-tyrosine phosphatase dephosphorylates PGP to form phosphatidylglycerol (PG). Last, cardiolipin synthase catalyzes the synthesis of cardiolipin by transferring a phosphatidyl group from a second CDP-diacylglycerol to PG. It requires a divalent metal cation cofactor.

References:
PMID 16678169, PMID 21173190, PMID 22409430, PMID 18238778, PMID 24549054, PMID 7772607, PMID 14702039, PMID 17974005